Cardiolipin Biosynthesis CL(15:0/a-15:0/21:0/21:0) (SMP0662932)

Organism: Rattus norvegicus
Category: Metabolite Pathway / Metabolic
Propagated by homology from SMP0222418

Description
Cardiolipin (CL) is an important component of the inner mitochondrial membrane where it constitutes about 20% of the total lipid composition. It is essential for the optimal function of numerous enzymes that are involved in mitochondrial energy metabolism (Wikipedia). Cardiolipin biosynthesis occurs mainly in the mitochondria, but there also exists an alternative synthesis route for CDP-diacylglycerol that takes place in the endoplasmic reticulum. This second route may supplement this pathway. All membrane-localized enzymes are coloured dark green in the image. First, dihydroxyacetone phosphate (or glycerone phosphate) from glycolysis is used by the cytosolic enzyme glycerol-3-phosphate dehydrogenase [NAD(+)] to synthesize sn-glycerol 3-phosphate. Second, the mitochondrial outer membrane enzyme glycerol-3-phosphate acyltransferase esterifies an acyl-group to the sn-1 position of sn-glycerol 3-phosphate to form 1-acyl-sn-glycerol 3-phosphate (lysophosphatidic acid or LPA). Third, the enzyme 1-acyl-sn-glycerol-3-phosphate acyltransferase converts LPA into phosphatidic acid (PA or 1,2-diacyl-sn-glycerol 3-phosphate) by esterifying an acyl-group to the sn-2 position of the glycerol backbone. PA is then transferred to the inner mitochondrial membrane to continue cardiolipin synthesis. Fourth, magnesium-dependent phosphatidate cytidylyltransferase catalyzes the conversion of PA into CDP-diacylglycerol. Fifth, CDP-diacylglycerol--glycerol-3-phosphate 3-phosphatidyltransferase synthesizes phosphatidylglycerophosphate (PGP). Sixth, phosphatidylglycerophosphatase and protein-tyrosine phosphatase dephosphorylates PGP to form phosphatidylglycerol (PG). Last, cardiolipin synthase catalyzes the synthesis of cardiolipin by transferring a phosphatidyl group from a second CDP-diacylglycerol to PG. It requires a divalent metal cation cofactor.

References
PMID 15057822, PMID 22673903, PMID 15489334, PMID 15632090